Pathway: alpha-Linolenic acid metabolism - Xanthomonas citri pv. citri MN11
KEGG pathway xcr00592
Organism: Xanthomonas citri pv. citri MN11 (Prokaryotes > Bacteria > other Gammaproteobacteria > Xanthomonas)
The steps and any description are KEGG's general ones. This genome's genes are matched to them by orthology.
Class: Metabolism > Lipid metabolism

[Reactions]
* 3-Oxo-OPC8-CoA => OPC6-CoA. OPC6-CoA + Acetyl-CoA <=> CoA + 3-Oxo-OPC8-CoA (R07891, EC 2.3.1.16). Catalysed by acetyl-CoA acyltransferase: J163_02159.
* 3-Oxo-OPC6-CoA => OPC4-CoA. OPC4-CoA + Acetyl-CoA <=> CoA + 3-Oxo-OPC6-CoA (R07895, EC 2.3.1.16). Catalysed by acetyl-CoA acyltransferase: J163_02159.
* 3-Oxo-OPC4-CoA => (+)-7-Isojasmonic acid CoA. (+)-7-Isojasmonic acid CoA + Acetyl-CoA <=> CoA + 3-Oxo-OPC4-CoA (R07899, EC 2.3.1.16). Catalysed by acetyl-CoA acyltransferase: J163_02159.
* Phosphatidylcholine => (9Z,12Z,15Z)-Octadecatrienoic acid. Phosphatidylcholine + H2O <=> 1-Acyl-sn-glycero-3-phosphocholine + (9Z,12Z,15Z)-Octadecatrienoic acid (R07859, EC 3.1.1.4). Catalysed by phospholipase A1/A2: J163_01606.
* Phosphatidylcholine => (9Z,12Z,15Z)-Octadecatrienoic acid. Phosphatidylcholine + H2O <=> 2-Acyl-sn-glycero-3-phosphocholine + (9Z,12Z,15Z)-Octadecatrienoic acid (R07860, EC 3.1.1.32). Catalysed by phospholipase A1/A2: J163_01606.
